AGORA2 Clostridioides difficile ATCC 43255: NAD metabolism
Organism: Clostridioides difficile ATCC 43255
21 reactions and 25 genes.

- L-aspartate + Water + O2 → Hydrogen peroxide + Ammonium + Oxaloacetate in the cytosol. L-aspartate oxidase (EC 1.4.3.16), encoded by WP_009903160.1 or UAB_RS0213095.
- L-aspartate + Fumarate → proton + Iminoaspartate + Succinate in the cytosol. L-aspartate oxidase (EC 1.4.3.16), no gene assigned.
- Dihydroxyacetone phosphate + Iminoaspartate → 2 Water + hydrogenphosphate + quinolinate(2-) in the cytosol. quinolinate synthase (EC 4.1.99.-), encoded by 499175.4.1996.peg.
- 2 proton + 5-Phospho-alpha-D-ribose 1-diphosphate + quinolinate(2-) → Carbon dioxide + Nicotinate D-ribonucleotide + Diphosphate in the cytosol. Nicotinate-Nucleotide Diphosphorylase (Carboxylating) (EC 2.4.2.19), encoded by 499175.4.1994.peg.
- ATP + proton + Nicotinate D-ribonucleotide → Deamino-NAD+ + Diphosphate in the cytosol. Nicotinate-Nucleotide Adenylyltransferase (EC 2.7.7.1, 2.7.7.18), encoded by 499175.4.2153.peg.
- ATP + Deamino-NAD+ + Ammonium → AMP + proton + Nicotinamide adenine dinucleotide + Diphosphate in the cytosol. NAD synthase (nh3) (EC 6.3.1.5, 6.3.5.1), encoded by 499175.4.436.peg.
- ATP + Deamino-NAD+ + L-glutamine + Water → AMP + L-glutamate + proton + Nicotinamide adenine dinucleotide + Diphosphate in the cytosol. NAD Synthase (Glutamine-Hydrolysing) (EC 6.3.5.1), encoded by WP_009901735.1.
- 5,6-Dimethylbenzimidazole + Nicotinate D-ribonucleotide → N1-(5-Phospho-alpha-D-ribosyl)-5,6-dimethylbenzimidazole + proton + Nicotinate in the cytosol. Nicotinate-nucleotide dimethylbenzimidazole phosphoribosyltransferase (EC 2.4.2.21), encoded by UAB_RS0218490 or cobT [WP_003437772.1].
- proton + Nicotinate + 5-Phospho-alpha-D-ribose 1-diphosphate → Nicotinate D-ribonucleotide + Diphosphate in the cytosol. NAPRTase (EC 2.4.2.11), encoded by UAB_RS0219025 or KNZ77_RS17825 [WP_003427657.1].
- Water + Nicotinate D-ribonucleotide → Nicotinate D-ribonucleoside + hydrogenphosphate in the cytosol. Nicotinate D-Ribonucleotide Phosphohydrolase (EC 3.1.3.-, 3.1.3.5), encoded by UAB_RS0213970.
- proton + Nicotinate + alpha-D-Ribose 1-phosphate ⇌ Nicotinate D-ribonucleoside + hydrogenphosphate in the cytosol. nucleotide phosphatase (EC 2.4.2.1), encoded by UAB_RS0206765 or WP_003438160.1.
- Water + NMN ⇌ Ammonium + Nicotinate D-ribonucleotide in the cytosol. Nicotinamide-D-Ribonucleotide Amidohydrolase (EC 3.5.1.42), encoded by UAB_RS0217330 or WP_009903630.1.
- L-aspartate + O2 → Hydrogen peroxide + proton + Iminoaspartate in the cytosol. L-aspartate oxidase (EC 1.4.3.16), encoded by 499175.4.1995.peg.
- 1-methylnicotinamide + Water + O2 → N1-Methyl-4-Pyridone-5-Carboxamide + Hydrogen peroxide + proton in the cytosol. Aldehyde:Oxygen Oxidoreductase (EC 1.2.3.1), encoded by WP_009902987.1 or WP_009902982.1 or WP_009897245.1.
- 1-methylnicotinamide + Water + O2 → N1-Methyl-2-Pyridone-5-Carboxamide + Hydrogen peroxide + proton in the cytosol. Aldehyde:Oxygen Oxidoreductase (EC 1.2.3.1), encoded by WP_009902987.1 or WP_009902982.1 or WP_009897245.1.
- ATP + Nicotinamide adenine dinucleotide → ADP + proton + Nicotinamide adenine dinucleotide phosphate in the cytosol. NAD Kinase (EC 2.7.1.23), encoded by UAB_RS0205990.
- dTTP + Nicotinamide adenine dinucleotide → dTDP + proton + Nicotinamide adenine dinucleotide phosphate in the cytosol. NAD kinase (dTTP) (EC 2.7.1.23), encoded by UAB_RS0205990.
- ATP + proton + NMN → Nicotinamide adenine dinucleotide + Diphosphate in the cytosol. nicotinamide-nucleotide adenylyltransferase (EC 2.7.7.1, 2.7.7.18), encoded by KNZ77_RS13740 [WP_003426511.1] or UAB_RS0213900.
- ADP + proton + NMN → ATP + N-Ribosylnicotinamide in the cytosol. NMN phosphatase (EC 3.1.3.2), encoded by UAB_RS0207465.
- hydrogenphosphate + N-Ribosylnicotinamide ⇌ proton + Nicotinamide + alpha-D-Ribose 1-phosphate in the cytosol. Purine-Nucleoside Phosphorylase (EC 2.4.2.-, 2.4.2.1), encoded by UAB_RS0206765 or WP_003438160.1.
- Water + Nicotinamide → Nicotinate + Ammonium in the cytosol. nicotinamidase (EC 3.5.1.19), encoded by UAB_RS0207925.